Pathway: Biosynthesis of cofactors - Orientia tsutsugamushi Ikeda
KEGG pathway ott01240
Organism: Orientia tsutsugamushi Ikeda (Prokaryotes > Bacteria > Alphaproteobacteria > Orientia)
Genes are placed on KEGG's reference pathway by orthology. The organism may not use every step.
Class: Pathway map

[Lipoic acid biosynthesis, plants and bacteria, octanoyl-ACP => dihydrolipoyl-E2/H (module M00881, complete in this genome)]
1. Octanoyl-[acp] => [Lipoyl-carrier protein E2]-N6-octanoyl-L-lysine. Octanoyl-[acp] + Lipoyl-carrier protein E2 <=> [Lipoyl-carrier protein E2]-N6-octanoyl-L-lysine + Acyl-carrier protein (R12427, EC 2.3.1.181). Catalysed by lipoyl(octanoyl) transferase: lipB (OTT_0672).
2. [Lipoyl-carrier protein E2]-N6-octanoyl-L-lysine => Enzyme N6-(dihydrolipoyl)lysine. [Lipoyl-carrier protein E2]-N6-octanoyl-L-lysine + [Fe-S] cluster scaffold protein carrying a [4Fe-4S]2+ cluster + 2 S-Adenosyl-L-methionine + 2 Reduced [2Fe-2S] ferredoxin + 8 H+ <=> Enzyme N6-(dihydrolipoyl)lysine + [Fe-S] cluster scaffold protein + 2 Hydrogen sulfide + 4 Fe2+ + 2 L-Methionine + 2 5'-Deoxyadenosine + 2 Oxidized [2Fe-2S] ferredoxin (R12423, EC 2.8.1.8). Catalysed by lipoyl synthase: lipA (OTT_0086).
3. From the substrate of step 1: Octanoyl-[acp] => [Glycine cleavage system H]-N6-octanoyl-L-lysine. Octanoyl-[acp] + Glycine cleavage system H <=> [Glycine cleavage system H]-N6-octanoyl-L-lysine + Acyl-carrier protein (R12428, EC 2.3.1.181). Catalysed by lipoyl(octanoyl) transferase: lipB.
4. [Glycine cleavage system H]-N6-octanoyl-L-lysine => Dihydrolipoylprotein. [Glycine cleavage system H]-N6-octanoyl-L-lysine + [Fe-S] cluster scaffold protein carrying a [4Fe-4S]2+ cluster + 2 S-Adenosyl-L-methionine + 2 Reduced [2Fe-2S] ferredoxin + 8 H+ <=> Dihydrolipoylprotein + [Fe-S] cluster scaffold protein + 2 Hydrogen sulfide + 4 Fe2+ + 2 L-Methionine + 2 5'-Deoxyadenosine + 2 Oxidized [2Fe-2S] ferredoxin (R12424, EC 2.8.1.8). Catalysed by lipoyl synthase: lipA.

[Pimeloyl-ACP biosynthesis, BioC-BioH pathway, malonyl-ACP => pimeloyl-ACP (module M00572, partly present)]
1. Malonyl-[acyl-carrier protein] => Malonyl-[acp] methyl ester. Reaction R09543. No gene is listed for this step.
2. Malonyl-[acp] methyl ester => 3-Ketoglutaryl-[acp] methyl ester. Malonyl-[acp] methyl ester + Malonyl-[acyl-carrier protein] <=> 3-Ketoglutaryl-[acp] methyl ester + CO2 + Acyl-carrier protein (R10115, EC 2.3.1.179). Catalysed by 3-oxoacyl-[acyl-carrier-protein] synthase II: fabF (OTT_1037).
3. 3-Ketoglutaryl-[acp] methyl ester => 3-Hydroxyglutaryl-[acp] methyl ester. 3-Ketoglutaryl-[acp] methyl ester + NADPH + H+ <=> 3-Hydroxyglutaryl-[acp] methyl ester + NADP+ (R10116, EC 1.1.1.100). Catalysed by 3-oxoacyl-[acyl-carrier protein] reductase: fabG (OTT_1039).
4. 3-Hydroxyglutaryl-[acp] methyl ester => Enoylglutaryl-[acp] methyl ester. 3-Hydroxyglutaryl-[acp] methyl ester <=> Enoylglutaryl-[acp] methyl ester + H2O (R10117, EC 4.2.1.59). Catalysed by 3-hydroxyacyl-[acyl-carrier-protein] dehydratase: fabZ (OTT_0072).
5. Enoylglutaryl-[acp] methyl ester => Glutaryl-[acp] methyl ester. Enoylglutaryl-[acp] methyl ester + NADPH + H+ <=> Glutaryl-[acp] methyl ester + NADP+ (R10118, EC 1.3.1.10). Catalysed by enoyl-[acyl-carrier protein] reductase I: fabI (OTT_1881).
6. Glutaryl-[acp] methyl ester => 3-Ketopimeloyl-[acp] methyl ester. Glutaryl-[acp] methyl ester + Malonyl-[acyl-carrier protein] <=> 3-Ketopimeloyl-[acp] methyl ester + CO2 + Acyl-carrier protein (R10119, EC 2.3.1.179). Catalysed by 3-oxoacyl-[acyl-carrier-protein] synthase II: fabF.
7. 3-Ketopimeloyl-[acp] methyl ester => 3-Hydroxypimeloyl-[acp] methyl ester. 3-Ketopimeloyl-[acp] methyl ester + NADPH + H+ <=> 3-Hydroxypimeloyl-[acp] methyl ester + NADP+ (R10120, EC 1.1.1.100). Catalysed by 3-oxoacyl-[acyl-carrier protein] reductase: fabG.
8. 3-Hydroxypimeloyl-[acp] methyl ester => Enoylpimeloyl-[acp] methyl ester. 3-Hydroxypimeloyl-[acp] methyl ester <=> Enoylpimeloyl-[acp] methyl ester + H2O (R10121, EC 4.2.1.59). Catalysed by 3-hydroxyacyl-[acyl-carrier-protein] dehydratase: fabZ.
9. Enoylpimeloyl-[acp] methyl ester => Pimeloyl-[acyl-carrier protein] methyl ester. Enoylpimeloyl-[acp] methyl ester + NADPH + H+ <=> Pimeloyl-[acyl-carrier protein] methyl ester + NADP+ (R10122, EC 1.3.1.10). Catalysed by enoyl-[acyl-carrier protein] reductase I: fabI.
10. Pimeloyl-[acyl-carrier protein] methyl ester => Pimeloyl-[acyl-carrier protein]. Reaction R09725. No gene is listed for this step.

[Ubiquinone biosynthesis, prokaryotes, chorismate (+ polyprenyl-PP) => ubiquinol (module M00117, partly present)]
1. Chorismate <=> 4-Hydroxybenzoate. Reaction R01302. No gene is listed for this step.
2. 4-Hydroxybenzoate + all-trans-Polyprenyl diphosphate => 4-Hydroxy-3-polyprenylbenzoate. all-trans-Polyprenyl diphosphate + 4-Hydroxybenzoate <=> 4-Hydroxy-3-polyprenylbenzoate + Diphosphate (R05000, EC 2.5.1.39). Catalysed by 4-hydroxybenzoate polyprenyltransferase: ubiA (OTT_1395).
3. 4-Hydroxy-3-polyprenylbenzoate => 2-Polyprenylphenol. 2-Polyprenylphenol + CO2 <=> 4-Hydroxy-3-polyprenylbenzoate (R04985, EC 4.1.1.98). Catalysed by 4-hydroxy-3-polyprenylbenzoate decarboxylase: ubiD (OTT_1577); flavin prenyltransferase: ubiX (OTT_1083).
4. 2-Polyprenylphenol => 2-Polyprenyl-6-hydroxyphenol. Reaction R08768. No gene is listed for this step.
5. 2-Polyprenyl-6-hydroxyphenol => 2-Polyprenyl-6-methoxyphenol. 2-Polyprenyl-6-hydroxyphenol + S-Adenosyl-L-methionine <=> 2-Polyprenyl-6-methoxyphenol + S-Adenosyl-L-homocysteine (R08769, EC 2.1.1.222). Catalysed by 2-polyprenyl-6-hydroxyphenyl methylase / 3-demethylubiquinone-9 3-methyltransferase: ubiG (OTT_0926).
6. 2-Polyprenyl-6-methoxyphenol => 2-Methoxy-6-all-trans-polyprenyl-1,4-benzoquinol. 2-Polyprenyl-6-methoxyphenol + Oxygen <=> 2-Methoxy-6-all-trans-polyprenyl-1,4-benzoquinol + H2O (R12658, EC 1.14.13.-). Catalysed by 2-octaprenyl-6-methoxyphenol hydroxylase: ubiH (OTT_1350).
7. 2-Methoxy-6-all-trans-polyprenyl-1,4-benzoquinol => 5-Methoxy-2-methyl-3-(all-trans-polyprenyl)benzene-1,4-diol. S-Adenosyl-L-methionine + 2-Methoxy-6-all-trans-polyprenyl-1,4-benzoquinol <=> S-Adenosyl-L-homocysteine + 5-Methoxy-2-methyl-3-(all-trans-polyprenyl)benzene-1,4-diol (R09737, EC 2.1.1.201). Catalysed by demethylmenaquinone methyltransferase / 2-methoxy-6-polyprenyl-1,4-benzoquinol methylase: ubiE (OTT_0618).
8. 5-Methoxy-2-methyl-3-(all-trans-polyprenyl)benzene-1,4-diol => 3-Demethylubiquinol. 5-Methoxy-2-methyl-3-(all-trans-polyprenyl)benzene-1,4-diol + Reduced acceptor + Oxygen <=> 3-Demethylubiquinol + Acceptor + H2O (R12067, EC 1.14.99.60). Catalysed by 3-demethoxyubiquinol 3-hydroxylase: coq7 (OTT_1342).
9. 3-Demethylubiquinol => Ubiquinol. S-Adenosyl-L-methionine + 3-Demethylubiquinol <=> S-Adenosyl-L-homocysteine + Ubiquinol (R12657, EC 2.1.1.64). Catalysed by 2-polyprenyl-6-hydroxyphenyl methylase / 3-demethylubiquinone-9 3-methyltransferase: ubiG.

[Heme biosynthesis, plants and bacteria, glutamate => heme (module M00121, partly present)]
1. L-Glutamate => L-Glutamyl-tRNA(Glu). tRNA(Glu) + L-Glutamate + ATP <=> L-Glutamyl-tRNA(Glu) + Diphosphate + AMP (R05578, EC 6.1.1.17). Catalysed by glutamyl-tRNA synthetase: gltX1 (OTT_0777), gltX2 (OTT_0973).
2. L-Glutamyl-tRNA(Glu) => (S)-4-Amino-5-oxopentanoate. Reaction R04109. No gene is listed for this step.
3. (S)-4-Amino-5-oxopentanoate => 5-Aminolevulinate. Reaction R02272. No gene is listed for this step.
4. 5-Aminolevulinate => Porphobilinogen. 2 5-Aminolevulinate <=> Porphobilinogen + 2 H2O (R00036, EC 4.2.1.24). Catalysed by porphobilinogen synthase: hemB (OTT_0739).
5. Porphobilinogen => Hydroxymethylbilane. 4 Porphobilinogen + H2O <=> Hydroxymethylbilane + 4 Ammonia (R00084, EC 2.5.1.61). Catalysed by hydroxymethylbilane synthase: hemC (OTT_1638).
6. Hydroxymethylbilane => Uroporphyrinogen III. Reaction R03165. No gene is listed for this step.
7. Uroporphyrinogen III => Coproporphyrinogen III. Uroporphyrinogen III <=> Coproporphyrinogen III + 4 CO2 (R03197, EC 4.1.1.37). Catalysed by uroporphyrinogen decarboxylase: hemE (OTT_0515).
8. Coproporphyrinogen III => Protoporphyrinogen IX. Coproporphyrinogen III + Oxygen <=> Protoporphyrinogen IX + 2 CO2 + 2 H2O (R03220, EC 1.3.3.3). Catalysed by coproporphyrinogen III oxidase: hemF (OTT_1778).
9. Protoporphyrinogen IX => Protoporphyrin. Protoporphyrinogen IX + 3 Acceptor <=> Protoporphyrin + 3 Reduced acceptor (R12605, EC 1.3.99.-). Catalysed by protoporphyrinogen IX oxidase: OTT_0517.
10. Protoporphyrin => Heme. Protoporphyrin + Fe2+ <=> Heme + 2 H+ (R00310, EC 4.98.1.1). Catalysed by protoporphyrin/coproporphyrin ferrochelatase: hemH (OTT_0516).

[Pyrimidine ribonucleotide biosynthesis, UMP => UDP/UTP,CDP/CTP (module M00052, partly present)]
1. UMP <=> UDP. ATP + UMP <=> ADP + UDP (R00158, EC 2.7.4.22). Catalysed by uridylate kinase: pyrH (OTT_1871).
2. UDP <=> UTP. ATP + UDP <=> ADP + UTP (R00156, EC 2.7.4.6). Catalysed by nucleoside-diphosphate kinase: ndk (OTT_1901).
3. UTP => CTP. Reaction R00571 or R00573. No gene is listed for this step.
4. CTP <=> CDP. ATP + CDP <=> ADP + CTP (R00570, EC 2.7.4.6). Catalysed by nucleoside-diphosphate kinase: ndk.

[C1-unit interconversion, prokaryotes (module M00140, partly present)]
1. Tetrahydrofolate => 5,10-Methylenetetrahydrofolate. 5,10-Methylenetetrahydrofolate + Glycine + H2O <=> Tetrahydrofolate + L-Serine (R00945, EC 2.1.2.1). Catalysed by glycine hydroxymethyltransferase: glyA (OTT_1380).
2. 5,10-Methylenetetrahydrofolate <=> 5,10-Methenyltetrahydrofolate. 5,10-Methylenetetrahydrofolate + NADP+ <=> 5,10-Methenyltetrahydrofolate + NADPH (R01220, EC 1.5.1.5). Catalysed by methylenetetrahydrofolate dehydrogenase (NADP+) / methenyltetrahydrofolate cyclohydrolase: folD (OTT_1323).
3. 5,10-Methenyltetrahydrofolate <=> 10-Formyltetrahydrofolate. 5,10-Methenyltetrahydrofolate + H2O <=> 10-Formyltetrahydrofolate + H+ (R01655, EC 3.5.4.9). Catalysed by methylenetetrahydrofolate dehydrogenase (NADP+) / methenyltetrahydrofolate cyclohydrolase: folD.
4. 10-Formyltetrahydrofolate => Tetrahydrofolate. Reaction R00943. No gene is listed for this step.

[Adenine ribonucleotide biosynthesis, IMP => ADP,ATP (module M00049, partly present)]
1. IMP => N6-(1,2-Dicarboxyethyl)-AMP. Reaction R01135. No gene is listed for this step.
2. N6-(1,2-Dicarboxyethyl)-AMP => AMP. Reaction R01083. No gene is listed for this step.
3. AMP => ADP. ATP + AMP <=> 2 ADP (R00127, EC 2.7.4.3). Catalysed by adenylate kinase: adk (OTT_1065).
4. ADP => ATP. ATP + NDP <=> ADP + Nucleoside triphosphate (R00331, EC 2.7.4.6). Catalysed by nucleoside-diphosphate kinase: ndk.

[Further reactions]
  Demethylmenaquinol => Menaquinol. Demethylmenaquinol + S-Adenosyl-L-methionine <=> Menaquinol + S-Adenosyl-L-homocysteine (R09736, EC 2.1.1.163). Catalysed by demethylmenaquinone methyltransferase / 2-methoxy-6-polyprenyl-1,4-benzoquinol methylase: ubiE.
  Coproporphyrin III => Fe-coproporphyrin III. Fe-coproporphyrin III + 2 H+ <=> Coproporphyrin III + Fe2+ (R11329, EC 4.99.1.9). Catalysed by protoporphyrin/coproporphyrin ferrochelatase: hemH.
  Glycine => 5-Aminolevulinate. Succinyl-CoA + Glycine <=> 5-Aminolevulinate + CoA + CO2 (R00830, EC 2.3.1.37). Catalysed by 5-aminolevulinate synthase: OTT_1072.
  Dihydropteroate => Dihydrofolate. ATP + Dihydropteroate + L-Glutamate <=> ADP + Orthophosphate + Dihydrofolate (R02237, EC 6.3.2.12, 6.3.2.17). Catalysed by dihydrofolate synthase / folylpolyglutamate synthase: folC (OTT_0963).
  L-Valine <=> 3-Methyl-2-oxobutanoic acid. L-Valine + 2-Oxoglutarate <=> 3-Methyl-2-oxobutanoic acid + L-Glutamate (R01214, EC 2.6.1.42). Catalysed by branched-chain amino acid aminotransferase: ilvE (OTT_0082).
  Heme => Heme O. Heme + H2O + trans,trans-Farnesyl diphosphate <=> Heme O + Diphosphate (R07411, EC 2.5.1.141). Catalysed by heme o synthase: ctaB (OTT_1195).
  Heme O => Heme A. Heme O + H2O + 2 Acceptor <=> Heme A + 2 Reduced acceptor (R07412, EC 1.17.99.9). Catalysed by heme a synthase: coxW (OTT_0693).
  NAD+ => NADP+. ATP + NAD+ <=> ADP + NADP+ (R00104, EC 2.7.1.23). Catalysed by NAD+ kinase: ppnK (OTT_0743).
  Tetrahydrofolate <=> THF-L-glutamate. ATP + Tetrahydrofolate + L-Glutamate <=> ADP + Orthophosphate + THF-L-glutamate (R00942, EC 6.3.2.17). Catalysed by dihydrofolate synthase / folylpolyglutamate synthase: folC.
  Enzyme N6-(dihydrolipoyl)lysine <=> Enzyme N6-(lipoyl)lysine. Enzyme N6-(dihydrolipoyl)lysine + NAD+ <=> Enzyme N6-(lipoyl)lysine + NADH + H+ (R07618, EC 1.8.1.4). Catalysed by dihydrolipoyl dehydrogenase: pdhD (OTT_1546).
  L-Cysteine => [Enzyme]-S-sulfanylcysteine. [Enzyme]-cysteine + L-Cysteine <=> [Enzyme]-S-sulfanylcysteine + L-Alanine (R07460, EC 2.8.1.7). Catalysed by cysteine desulfurase: spl1 (OTT_0573), spl1 (OTT_0574).
  THF-polyglutamate <=> THF-polyglutamate. ATP + THF-polyglutamate(n) + L-Glutamate <=> ADP + Orthophosphate + THF-polyglutamate(n+1) (R04241, EC 6.3.2.17). Catalysed by dihydrofolate synthase / folylpolyglutamate synthase: folC.

[Modules complete in this genome]
  Lipoic acid biosynthesis, plants and bacteria, octanoyl-ACP => dihydrolipoyl-E2/H (M00881)
